A KEGG organism pathway
Organism: Paracoccus alcaliphilus (Prokaryotes > Bacteria > Alphaproteobacteria > Paracoccus)
Derived from the reference map by orthology, which does not show that the pathway is active here.

Reaction sequence 1:
Step 1: ADP => dADP. dADP + Thioredoxin disulfide + H2O <=> Thioredoxin + ADP (R02017, EC 1.17.4.1). Catalysed by ribonucleoside-diphosphate reductase alpha chain: nrdE (JHW40_04910); ribonucleoside-diphosphate reductase beta chain: nrdF (JHW40_04905).
Step 2: dADP <=> dATP. ATP + dADP <=> ADP + dATP (R01137, EC 2.7.4.6). Catalysed by nucleoside-diphosphate kinase: ndk (JHW40_17610).
Step 3: New starting compound: GDP => dGDP. dGDP + Thioredoxin disulfide + H2O <=> GDP + Thioredoxin (R02019, EC 1.17.4.1). Catalysed by ribonucleoside-diphosphate reductase alpha chain: nrdE; ribonucleoside-diphosphate reductase beta chain: nrdF.
Step 4: dGDP <=> dGTP. ATP + dGDP <=> ADP + dGTP (R01857, EC 2.7.4.6). Catalysed by nucleoside-diphosphate kinase: ndk.
Step 5: New starting compound: CDP => dCDP. dCDP + Thioredoxin disulfide + H2O <=> Thioredoxin + CDP (R02024, EC 1.17.4.1). Catalysed by ribonucleoside-diphosphate reductase alpha chain: nrdE; ribonucleoside-diphosphate reductase beta chain: nrdF.
Step 6: dCDP <=> dCTP. ATP + dCDP <=> ADP + dCTP (R02326, EC 2.7.4.6). Catalysed by nucleoside-diphosphate kinase: ndk.
Step 7: New starting compound: UDP <=> dUDP. dUDP + Thioredoxin disulfide + H2O <=> Thioredoxin + UDP (R02018, EC 1.17.4.1). Catalysed by ribonucleoside-diphosphate reductase alpha chain: nrdE; ribonucleoside-diphosphate reductase beta chain: nrdF.
Step 8: dUDP <=> dUTP. ATP + dUDP <=> ADP + dUTP (R02331, EC 2.7.4.6). Catalysed by nucleoside-diphosphate kinase: ndk.

Reaction sequence 2:
Step 1: UDP <=> dUDP. Reaction R02018 (nrdE, nrdF), as in step 7 of reaction sequence 1.
Step 2: dUDP <=> dUTP. Reaction R02331 (ndk), as in step 8 of reaction sequence 1.
Step 3: dUTP => dUMP. dUTP + H2O <=> dUMP + Diphosphate (R02100, EC 3.6.1.23). Catalysed by dUTP diphosphatase: dut (JHW40_09195).
Step 4: dUMP => dTMP. 5,10-Methylenetetrahydrofolate + dUMP + NADPH + H+ <=> Tetrahydrofolate + dTMP + NADP+ (R06613, EC 2.1.1.148). Catalysed by thymidylate synthase (FAD): JHW40_09160.
Step 5: dTMP => dTDP. ATP + dTMP <=> ADP + dTDP (R02094, EC 2.7.4.9). Catalysed by dTMP kinase: tmk (JHW40_07695).
Step 6: dTDP <=> dTTP. ATP + dTDP <=> ADP + dTTP (R02093, EC 2.7.4.6). Catalysed by nucleoside-diphosphate kinase: ndk.

Reaction sequence 3:
Step 1: IMP => Xanthosine 5'-phosphate. IMP + NAD+ + H2O <=> Xanthosine 5'-phosphate + NADH + H+ (R01130, EC 1.1.1.205). Catalysed by IMP dehydrogenase: guaB (JHW40_09225).
Step 2: Xanthosine 5'-phosphate => GMP. ATP + Xanthosine 5'-phosphate + Ammonia <=> AMP + Diphosphate + GMP (R01230, EC 6.3.5.2). Catalysed by GMP synthase (glutamine-hydrolysing): guaA (JHW40_09350). Alternatively: ATP + Xanthosine 5'-phosphate + L-Glutamine + H2O <=> AMP + Diphosphate + GMP + L-Glutamate (R01231, EC 6.3.5.2). Catalysed by GMP synthase (glutamine-hydrolysing): guaA.
Step 3: GMP <=> GDP. ATP + GMP <=> ADP + GDP (R00332, EC 2.7.4.8). Catalysed by guanylate kinase: gmk (JHW40_09885).
Step 4: GDP <=> GTP. ATP + GDP <=> ADP + GTP (R00330, EC 2.7.4.6). Catalysed by nucleoside-diphosphate kinase: ndk.

Reaction sequence 4:
Step 1: UMP <=> UDP. ATP + UMP <=> ADP + UDP (R00158, EC 2.7.4.22). Catalysed by uridylate kinase: JHW40_16120.
Step 2: UDP <=> UTP. ATP + UDP <=> ADP + UTP (R00156, EC 2.7.4.6). Catalysed by nucleoside-diphosphate kinase: ndk.
Step 3: UTP => CTP. ATP + UTP + Ammonia <=> ADP + Orthophosphate + CTP (R00571, EC 6.3.4.2). Catalysed by CTP synthase: JHW40_06720. Alternatively: ATP + UTP + L-Glutamine + H2O <=> ADP + Orthophosphate + CTP + L-Glutamate (R00573, EC 6.3.4.2). Catalysed by CTP synthase: JHW40_06720.
Step 4: CTP <=> CDP. ATP + CDP <=> ADP + CTP (R00570, EC 2.7.4.6). Catalysed by nucleoside-diphosphate kinase: ndk.

Reaction sequence 5 (genes listed for only part of it):
Step 1: AMP => IMP. Reaction R00181. No gene is listed for this step.
Step 2: IMP => Inosine. IMP + H2O <=> Inosine + Orthophosphate (R01126, EC 3.1.3.5). Catalysed by 5'/3'-nucleotidase: surE (JHW40_15170); 5'-nucleotidase / UDP-sugar diphosphatase: JHW40_15065.
Step 3: From the substrate of step 1: AMP => Adenosine. AMP + H2O <=> Adenosine + Orthophosphate (R00183, EC 3.1.3.5). Catalysed by 5'/3'-nucleotidase: surE; 5'-nucleotidase / UDP-sugar diphosphatase: JHW40_15065.
Step 4: Adenosine => Inosine. Adenosine + H2O <=> Inosine + Ammonia (R01560, EC 3.5.4.4). Catalysed by adenosine deaminase: JHW40_10120; purine-nucleoside/S-methyl-5'-thioadenosine phosphorylase / adenosine deaminase: pgeF (JHW40_09605).
Step 5: Inosine <=> Hypoxanthine. Inosine + Orthophosphate <=> Hypoxanthine + alpha-D-Ribose 1-phosphate (R01863, EC 2.4.2.1). Catalysed by purine-nucleoside phosphorylase: JHW40_00485; purine-nucleoside/S-methyl-5'-thioadenosine phosphorylase / adenosine deaminase: pgeF.
Step 6: Hypoxanthine => Xanthine. Hypoxanthine + NAD+ + H2O <=> Xanthine + NADH + H+ (R01768, EC 1.17.1.4). Catalysed by xanthine dehydrogenase YagR molybdenum-binding subunit: JHW40_03125; xanthine dehydrogenase YagS FAD-binding subunit: JHW40_03130; xanthine dehydrogenase small subunit: xdhA (JHW40_15300); xanthine dehydrogenase large subunit: xdhB (JHW40_15295); xanthine dehydrogenase YagT iron-sulfur-binding subunit: JHW40_03135.
Step 7: Xanthine => Urate. Xanthine + NAD+ + H2O <=> Urate + NADH + H+ (R02103, EC 1.17.1.4). Catalysed by xanthine dehydrogenase YagR molybdenum-binding subunit: JHW40_03125; xanthine dehydrogenase YagS FAD-binding subunit: JHW40_03130; xanthine dehydrogenase small subunit: xdhA; xanthine dehydrogenase large subunit: xdhB; xanthine dehydrogenase YagT iron-sulfur-binding subunit: JHW40_03135.

Reaction sequence 6:
Step 1: IMP => N6-(1,2-Dicarboxyethyl)-AMP. GTP + IMP + L-Aspartate <=> GDP + Orthophosphate + N6-(1,2-Dicarboxyethyl)-AMP (R01135, EC 6.3.4.4). Catalysed by adenylosuccinate synthase: JHW40_16960.
Step 2: N6-(1,2-Dicarboxyethyl)-AMP => AMP. N6-(1,2-Dicarboxyethyl)-AMP <=> Fumarate + AMP (R01083, EC 4.3.2.2). Catalysed by adenylosuccinate lyase: JHW40_15710.
Step 3: AMP <=> ADP. ATP + AMP <=> 2 ADP (R00127, EC 2.7.4.3). Catalysed by adenylate kinase: JHW40_01570.
Step 4: ADP <=> ATP. ATP + NDP <=> ADP + Nucleoside triphosphate (R00331, EC 2.7.4.6). Catalysed by nucleoside-diphosphate kinase: ndk.

Reaction sequence 7:
Step 1: GMP => Guanosine. GMP + H2O <=> Guanosine + Orthophosphate (R01227, EC 3.1.3.5). Catalysed by 5'/3'-nucleotidase: surE; 5'-nucleotidase / UDP-sugar diphosphatase: JHW40_15065.
Step 2: Guanosine <=> Guanine. Guanosine + Orthophosphate <=> Guanine + alpha-D-Ribose 1-phosphate (R02147, EC 2.4.2.1). Catalysed by purine-nucleoside phosphorylase: JHW40_00485; purine-nucleoside/S-methyl-5'-thioadenosine phosphorylase / adenosine deaminase: pgeF.
Step 3: Guanine => Xanthine. Guanine + H2O <=> Xanthine + Ammonia (R01676, EC 3.5.4.3). Catalysed by guanine deaminase: guaD (JHW40_15285).
Step 4: Xanthine => Urate. Reaction R02103 (JHW40_03125, JHW40_03130, xdhA, xdhB, JHW40_03135), as in step 7 of reaction sequence 5.

Further reactions:
- AMP => Adenine. AMP + H2O <=> Adenine + D-Ribose 5-phosphate (R00182, EC 3.2.2.4). Catalysed by AMP nucleosidase: JHW40_00050.
- Adenine <=> AMP. AMP + Diphosphate <=> Adenine + 5-Phospho-alpha-D-ribose 1-diphosphate (R00190, EC 2.4.2.7). Catalysed by adenine phosphoribosyltransferase: JHW40_12195.
- Adenine => Hypoxanthine. Adenine + H2O <=> Hypoxanthine + Ammonia (R01244, EC 3.5.4.2). Catalysed by adenine deaminase: ade (JHW40_17350).
- dGTP => Deoxyguanosine. dGTP + H2O <=> Deoxyguanosine + Triphosphate (R01856, EC 3.1.5.1). Catalysed by dGTPase: JHW40_16435.
- dGMP => Deoxyguanosine. dGMP + H2O <=> Deoxyguanosine + Orthophosphate (R01968, EC 3.1.3.5, 3.1.3.89). Catalysed by 5'/3'-nucleotidase: surE; 5'-nucleotidase: JHW40_04725; 5'-nucleotidase / UDP-sugar diphosphatase: JHW40_15065.
- Deoxyguanosine <=> Guanine. Deoxyguanosine + Orthophosphate <=> Guanine + 2-Deoxy-D-ribose 1-phosphate (R01969, EC 2.4.2.1). Catalysed by purine-nucleoside phosphorylase: JHW40_00485.
- Guanine => GMP. GMP + Diphosphate <=> Guanine + 5-Phospho-alpha-D-ribose 1-diphosphate (R01229, EC 2.4.2.22). Catalysed by xanthine phosphoribosyltransferase: gpt (JHW40_15515).
- dGMP <=> dGDP. ATP + dGMP <=> ADP + dGDP (R02090, EC 2.7.4.8). Catalysed by guanylate kinase: gmk.
- Uracil => UMP. UMP + Diphosphate <=> Uracil + 5-Phospho-alpha-D-ribose 1-diphosphate (R00966, EC 2.4.2.9). Catalysed by uracil phosphoribosyltransferase: upp (JHW40_10125).
- UMP => Uridine. UMP + H2O <=> Uridine + Orthophosphate (R00963, EC 3.1.3.5). Catalysed by 5'/3'-nucleotidase: surE; 5'-nucleotidase / UDP-sugar diphosphatase: JHW40_15065.
- CMP => Cytidine. CMP + H2O <=> Cytidine + Orthophosphate (R00511, EC 3.1.3.5). Catalysed by 5'/3'-nucleotidase: surE; 5'-nucleotidase / UDP-sugar diphosphatase: JHW40_15065.
- CMP <=> CDP. ATP + CMP <=> ADP + CDP (R00512, EC 2.7.4.25). Catalysed by CMP/dCMP kinase: JHW40_17355.
- Cytidine => Uridine. Cytidine + H2O <=> Uridine + Ammonia (R01878, EC 3.5.4.5). Catalysed by cytidine deaminase: JHW40_10105.
- dUMP => dUDP. ATP + dUMP <=> ADP + dUDP (R02098, EC 2.7.4.9). Catalysed by dTMP kinase: tmk.
- dUMP => Deoxyuridine. dUMP + H2O <=> Deoxyuridine + Orthophosphate (R02102, EC 3.1.3.5, 3.1.3.89). Catalysed by 5'/3'-nucleotidase: surE; 5'-nucleotidase: JHW40_04725; 5'-nucleotidase / UDP-sugar diphosphatase: JHW40_15065.
- Deoxyuridine => dUMP. ATP + Deoxyuridine <=> ADP + dUMP (R02099, EC 2.7.1.21). Catalysed by thymidine kinase: JHW40_07705.
- dCMP => Deoxycytidine. dCMP + H2O <=> Deoxycytidine + Orthophosphate (R01664, EC 3.1.3.5, 3.1.3.89). Catalysed by 5'/3'-nucleotidase: surE; 5'-nucleotidase: JHW40_04725; 5'-nucleotidase / UDP-sugar diphosphatase: JHW40_15065.
- dCMP <=> dCDP. ATP + dCMP <=> ADP + dCDP (R01665, EC 2.7.4.25). Catalysed by CMP/dCMP kinase: JHW40_17355.
- Deoxycytidine => Deoxyuridine. Deoxycytidine + H2O <=> Deoxyuridine + Ammonia (R02485, EC 3.5.4.5). Catalysed by cytidine deaminase: JHW40_10105.
- dCTP => dUTP. dCTP + H2O <=> dUTP + Ammonia (R02325, EC 3.5.4.13). Catalysed by dCTP deaminase: JHW40_09035.
- dTMP => Thymidine. dTMP + H2O <=> Thymidine + Orthophosphate (R01569, EC 3.1.3.5, 3.1.3.89). Catalysed by 5'/3'-nucleotidase: surE; 5'-nucleotidase: JHW40_04725; 5'-nucleotidase / UDP-sugar diphosphatase: JHW40_15065.
- Thymidine => dTMP. ATP + Thymidine <=> ADP + dTMP (R01567, EC 2.7.1.21). Catalysed by thymidine kinase: JHW40_07705.
- Thymidine <=> Thymine. Thymidine + Orthophosphate <=> Thymine + 2-Deoxy-D-ribose 1-phosphate (R01570, EC 2.4.2.4). Catalysed by thymidine phosphorylase: JHW40_10110.
- dTTP => dTMP. dTTP + H2O <=> dTMP + Diphosphate (R11323, EC 3.6.1.9, 3.6.1.-). Catalysed by nucleoside triphosphate diphosphatase: mazG (JHW40_10145); nucleoside triphosphate pyrophosphatase: maf (JHW40_01030).
- Adenosine <=> Adenine. Adenosine + Orthophosphate <=> Adenine + alpha-D-Ribose 1-phosphate (R01561, EC 2.4.2.1). Catalysed by purine-nucleoside phosphorylase: JHW40_00485; purine-nucleoside/S-methyl-5'-thioadenosine phosphorylase / adenosine deaminase: pgeF.
- Xanthine => Xanthosine 5'-phosphate. Xanthosine 5'-phosphate + Diphosphate <=> Xanthine + 5-Phospho-alpha-D-ribose 1-diphosphate (R02142, EC 2.4.2.22). Catalysed by xanthine phosphoribosyltransferase: gpt.
- Xanthosine 5'-phosphate => Xanthosine. Xanthosine 5'-phosphate + H2O <=> Xanthosine + Orthophosphate (R02719, EC 3.1.3.5). Catalysed by 5'/3'-nucleotidase: surE; 5'-nucleotidase / UDP-sugar diphosphatase: JHW40_15065.
- Xanthosine <=> Xanthine. Xanthosine + Orthophosphate <=> Xanthine + alpha-D-Ribose 1-phosphate (R02297, EC 2.4.2.1). Catalysed by purine-nucleoside phosphorylase: JHW40_00485.
- ATP => AMP. ATP + H2O <=> AMP + Diphosphate (R00087, EC 3.6.1.9). Catalysed by nucleoside triphosphate diphosphatase: mazG.
- GTP => GMP. GTP + H2O <=> GMP + Diphosphate (R00426, EC 3.6.1.9). Catalysed by nucleoside triphosphate diphosphatase: mazG.
- UTP => UMP. UTP + H2O <=> UMP + Diphosphate (R00662, EC 3.6.1.9, 3.6.1.-). Catalysed by nucleoside triphosphate diphosphatase: mazG; nucleoside triphosphate pyrophosphatase: maf.
- CTP => CMP. CTP + H2O <=> CMP + Diphosphate (R00515, EC 3.6.1.9, 3.6.1.-). Catalysed by nucleoside triphosphate diphosphatase: mazG; nucleoside triphosphate pyrophosphatase: maf.
- XTP => Xanthosine 5'-phosphate. XTP + H2O <=> Xanthosine 5'-phosphate + Diphosphate (R02720, EC 3.6.1.66). Catalysed by XTP/dITP diphosphohydrolase: rdgB (JHW40_03570).
- dIDP <=> dITP. ATP + dIDP <=> ADP + dITP (R03530, EC 2.7.4.6). Catalysed by nucleoside-diphosphate kinase: ndk.
- dITP => 2'-Deoxyinosine 5'-phosphate. dITP + H2O <=> 2'-Deoxyinosine 5'-phosphate + Diphosphate (R03531, EC 3.6.1.66). Catalysed by XTP/dITP diphosphohydrolase: rdgB.
- 2'-Deoxyinosine 5'-phosphate => Deoxyinosine. 2'-Deoxyinosine 5'-phosphate + H2O <=> Deoxyinosine + Orthophosphate (R12958, EC 3.1.3.5, 3.1.3.89). Catalysed by 5'/3'-nucleotidase: surE; 5'-nucleotidase: JHW40_04725; 5'-nucleotidase / UDP-sugar diphosphatase: JHW40_15065.
- Deoxyinosine <=> Hypoxanthine. Deoxyinosine + Orthophosphate <=> Hypoxanthine + 2-Deoxy-D-ribose 1-phosphate (R02748, EC 2.4.2.1). Catalysed by purine-nucleoside phosphorylase: JHW40_00485.
- IDP <=> ITP. ATP + IDP <=> ADP + ITP (R00722, EC 2.7.4.6). Catalysed by nucleoside-diphosphate kinase: ndk.
- dAMP <=> dADP. ATP + dAMP <=> ADP + dADP (R01547, EC 2.7.4.3). Catalysed by adenylate kinase: JHW40_01570.
- dAMP => Deoxyadenosine. dAMP + H2O <=> Deoxyadenosine + Orthophosphate (R02088, EC 3.1.3.5, 3.1.3.89). Catalysed by 5'/3'-nucleotidase: surE; 5'-nucleotidase: JHW40_04725; 5'-nucleotidase / UDP-sugar diphosphatase: JHW40_15065.
- Deoxyadenosine => Deoxyinosine. Deoxyadenosine + H2O <=> Deoxyinosine + Ammonia (R02556, EC 3.5.4.4). Catalysed by adenosine deaminase: JHW40_10120.
- Deoxyadenosine <=> Adenine. Deoxyadenosine + Orthophosphate <=> Adenine + 2-Deoxy-D-ribose 1-phosphate (R02557, EC 2.4.2.1). Catalysed by purine-nucleoside phosphorylase: JHW40_00485.

This pathway is Nucleotide metabolism - Paracoccus alcaliphilus.
KEGG pathway palp01232
Class: Pathway map

Modules complete in this genome:
- Adenine ribonucleotide biosynthesis, IMP => ADP,ATP (M00049)
- Guanine ribonucleotide biosynthesis, IMP => GDP,GTP (M00050)
- Pyrimidine ribonucleotide biosynthesis, UMP => UDP/UTP,CDP/CTP (M00052)
- Deoxyribonucleotide biosynthesis, ADP/GDP/CDP/UDP => dATP/dGTP/dCTP/dUTP (M00053)
- Pyrimidine deoxyribonucleotide biosynthesis, UDP => dTTP (M00938)
- Guanine ribonucleotide degradation, GMP => Urate (M00959)
- Adenine ribonucleotide degradation, AMP => Urate (M00958)
